Pathway: Metabolic pathways - Mesomycoplasma neurolyticum
KEGG pathway mnu01100
Organism: Mesomycoplasma neurolyticum (Prokaryotes > Bacteria > Mycoplasmatota > Mesomycoplasma)
Projected from a reference pathway through KEGG orthologs, so not all of it need apply to this organism.
Class: Pathway map

## Glycolysis (Embden-Meyerhof pathway), glucose => pyruvate (module M00001, complete in this genome)
1) alpha-D-Glucose <=> alpha-D-Glucose 6-phosphate. ATP + alpha-D-Glucose <=> ADP + alpha-D-Glucose 6-phosphate (R01786, EC 2.7.1.2). Catalysed by glucokinase: suk (NCTC10166_00246).
2) alpha-D-Glucose 6-phosphate <=> D-Fructose 6-phosphate (R13199, EC 5.3.1.9). Catalysed by glucose-6-phosphate isomerase: pgi (NCTC10166_00630).
3) D-Fructose 6-phosphate <=> D-Fructose 1,6-bisphosphate. ATP + D-Fructose 6-phosphate <=> ADP + D-Fructose 1,6-bisphosphate (R00756, EC 2.7.1.11). Catalysed by 6-phosphofructokinase 1: pfkA_1 (NCTC10166_00061), pfkA_2 (NCTC10166_00858).
4) D-Fructose 1,6-bisphosphate <=> Glycerone phosphate + D-Glyceraldehyde 3-phosphate (R01068, EC 4.1.2.13). Catalysed by fructose-bisphosphate aldolase, class II: fba (NCTC10166_00701).
5) Glycerone phosphate <=> D-Glyceraldehyde 3-phosphate. D-Glyceraldehyde 3-phosphate <=> Glycerone phosphate (R01015, EC 5.3.1.1). Catalysed by triosephosphate isomerase (TIM): tpiA (NCTC10166_00236).
6) D-Glyceraldehyde 3-phosphate <=> 3-Phospho-D-glyceroyl phosphate. D-Glyceraldehyde 3-phosphate + Orthophosphate + NAD+ <=> 3-Phospho-D-glyceroyl phosphate + NADH + H+ (R01061, EC 1.2.1.12). Catalysed by glyceraldehyde 3-phosphate dehydrogenase (phosphorylating): gap (NCTC10166_00350).
7) 3-Phospho-D-glyceroyl phosphate <=> 3-Phospho-D-glycerate. ATP + 3-Phospho-D-glycerate <=> ADP + 3-Phospho-D-glyceroyl phosphate (R01512, EC 2.7.2.3). Catalysed by phosphoglycerate kinase: pgk (NCTC10166_00102).
8) 3-Phospho-D-glycerate <=> 2-Phospho-D-glycerate. 2-Phospho-D-glycerate <=> 3-Phospho-D-glycerate (R01518, EC 5.4.2.12). Catalysed by 2,3-bisphosphoglycerate-independent phosphoglycerate mutase: pgm (NCTC10166_00536).
9) 2-Phospho-D-glycerate <=> Phosphoenolpyruvate. 2-Phospho-D-glycerate <=> Phosphoenolpyruvate + H2O (R00658, EC 4.2.1.11). Catalysed by enolase 1/2/3: eno (NCTC10166_00497).
10) Phosphoenolpyruvate <=> Pyruvate. ATP + Pyruvate <=> ADP + Phosphoenolpyruvate (R00200, EC 2.7.1.40). Catalysed by pyruvate kinase: pyk (NCTC10166_00160).

## UDP-Glc biosynthesis, Glc => UDP-Glc (module M00549, complete in this genome)
1) alpha-D-Glucose <=> alpha-D-Glucose 6-phosphate. Reaction R01786 (suk), as in step 1 of module M00001.
2) alpha-D-Glucose 6-phosphate <=> D-Glucose 1-phosphate. D-Glucose 1-phosphate <=> alpha-D-Glucose 6-phosphate (R00959, EC 5.4.2.2). Catalysed by phosphoglucomutase: pgcA (NCTC10166_00498).
3) D-Glucose 1-phosphate <=> UDP-glucose. UTP + D-Glucose 1-phosphate <=> Diphosphate + UDP-glucose (R00289, EC 2.7.7.9). Catalysed by UTP--glucose-1-phosphate uridylyltransferase: galU (NCTC10166_00519).

## Phosphate acetyltransferase-acetate kinase pathway, acetyl-CoA => acetate (module M00579, complete in this genome)
1) Acetyl-CoA <=> Acetyl phosphate. Acetyl-CoA + Orthophosphate <=> CoA + Acetyl phosphate (R00230, EC 2.3.1.8). Catalysed by phosphate acetyltransferase: MCYN0517_1 (NCTC10166_00063), pta (NCTC10166_00855).
2) Acetyl phosphate <=> Acetate. ATP + Acetate <=> ADP + Acetyl phosphate (R00315, EC 2.7.2.1). Catalysed by acetate kinase: ackA_1 (NCTC10166_00064), ackA_2 (NCTC10166_00852).

## Reductive pentose phosphate cycle (Calvin cycle) (module M00165, partly present)
1) CO2 + D-Ribulose 1,5-bisphosphate <=> 3-Phospho-D-glycerate. Reaction R00024. No gene is listed for this step.
2) 3-Phospho-D-glycerate <=> 3-Phospho-D-glyceroyl phosphate. Reaction R01512 (pgk), as in step 7 of module M00001.
3) 3-Phospho-D-glyceroyl phosphate <=> D-Glyceraldehyde 3-phosphate. Reaction R01061 (gap), as in step 6 of module M00001.
4) D-Glyceraldehyde 3-phosphate <=> Glycerone phosphate. Reaction R01015 (tpiA), as in step 5 of module M00001.
5) D-Glyceraldehyde 3-phosphate + Glycerone phosphate <=> D-Fructose 1,6-bisphosphate. Reaction R01068 (fba), as in step 4 of module M00001.
6) D-Fructose 1,6-bisphosphate <=> D-Fructose 6-phosphate. Reaction R00762. No gene is listed for this step.
7) D-Fructose 6-phosphate + D-Glyceraldehyde 3-phosphate <=> D-Erythrose 4-phosphate + D-Xylulose 5-phosphate (R01067, EC 2.2.1.1). Catalysed by transketolase: tkt_1 (NCTC10166_00043), tkt_2 (NCTC10166_00323).
8) D-Erythrose 4-phosphate + Glycerone phosphate <=> Sedoheptulose 1,7-bisphosphate. Sedoheptulose 1,7-bisphosphate <=> Glycerone phosphate + D-Erythrose 4-phosphate (R01829, EC 4.1.2.13). Catalysed by fructose-bisphosphate aldolase, class II: fba.
9) From the product of step 7: D-Erythrose 4-phosphate + D-Fructose 6-phosphate <=> Sedoheptulose 7-phosphate + D-Glyceraldehyde 3-phosphate. Reaction R08575. No gene is listed for this step.
10) From the product of step 8: Sedoheptulose 1,7-bisphosphate <=> Sedoheptulose 7-phosphate. Reaction R01845. No gene is listed for this step.
11) Sedoheptulose 7-phosphate + D-Glyceraldehyde 3-phosphate <=> D-Ribose 5-phosphate + D-Xylulose 5-phosphate (R01641, EC 2.2.1.1). Catalysed by transketolase: tkt_1, tkt_2.
12) D-Ribose 5-phosphate <=> D-Ribulose 5-phosphate (R01056, EC 5.3.1.6). Catalysed by ribose 5-phosphate isomerase B: rpiB (NCTC10166_00648).
13) From the product of step 11: D-Xylulose 5-phosphate <=> D-Ribulose 5-phosphate. D-Ribulose 5-phosphate <=> D-Xylulose 5-phosphate (R01529, EC 5.1.3.1). Catalysed by ribulose-phosphate 3-epimerase: alsE (NCTC10166_00317), rpe (NCTC10166_00499).
14) D-Ribulose 5-phosphate <=> D-Ribulose 1,5-bisphosphate. Reaction R01523. No gene is listed for this step.

## Deoxyribonucleotide biosynthesis, ADP/GDP/CDP/UDP => dATP/dGTP/dCTP/dUTP (module M00053, partly present)
1) ADP <=> dADP. dADP + Thioredoxin disulfide + H2O <=> Thioredoxin + ADP (R02017, EC 1.17.4.1). Catalysed by ribonucleoside-diphosphate reductase alpha chain: nrdE (NCTC10166_00183); ribonucleoside-diphosphate reductase beta chain: nrdF (NCTC10166_00181).
2) dADP <=> dATP. Reaction R01137. No gene is listed for this step.
3) New starting compound: GDP <=> dGDP. dGDP + Thioredoxin disulfide + H2O <=> GDP + Thioredoxin (R02019, EC 1.17.4.1). Catalysed by ribonucleoside-diphosphate reductase alpha chain: nrdE; ribonucleoside-diphosphate reductase beta chain: nrdF.
4) dGDP <=> dGTP. Reaction R01857. No gene is listed for this step.
5) New starting compound: CDP <=> dCDP. dCDP + Thioredoxin disulfide + H2O <=> Thioredoxin + CDP (R02024, EC 1.17.4.1). Catalysed by ribonucleoside-diphosphate reductase alpha chain: nrdE; ribonucleoside-diphosphate reductase beta chain: nrdF.
6) dCDP <=> dCTP. Reaction R02326. No gene is listed for this step.
7) New starting compound: UDP <=> dUDP. dUDP + Thioredoxin disulfide + H2O <=> Thioredoxin + UDP (R02018, EC 1.17.4.1). Catalysed by ribonucleoside-diphosphate reductase alpha chain: nrdE; ribonucleoside-diphosphate reductase beta chain: nrdF.
8) dUDP <=> dUTP. Reaction R02331. No gene is listed for this step.

## Ascorbate degradation, ascorbate => D-xylulose-5P (module M00550, partly present)
1) Ascorbate <=> L-Ascorbate 6-phosphate. Protein N(pi)-phospho-L-histidine + Ascorbate <=> Protein histidine + L-Ascorbate 6-phosphate (R07671, EC 2.7.1.194). Catalysed by ascorbate PTS system EIIA or EIIAB component: ulaC_1 (NCTC10166_00014), ulaC_2 (NCTC10166_00320); ascorbate PTS system EIIB component: MCYN0235 (NCTC10166_00013), MCYN0266 (NCTC10166_00321); ascorbate PTS system EIIC component: ulaA_1 (NCTC10166_00012), ulaA_2 (NCTC10166_00322).
2) L-Ascorbate 6-phosphate <=> 3-Dehydro-L-gulonate 6-phosphate. Reaction R07677. No gene is listed for this step.
3) 3-Dehydro-L-gulonate 6-phosphate <=> L-Xylulose 5-phosphate. 3-Dehydro-L-gulonate 6-phosphate + H+ <=> L-Xylulose 5-phosphate + CO2 (R07125, EC 4.1.1.85). Catalysed by 3-dehydro-L-gulonate-6-phosphate decarboxylase: ulaD (NCTC10166_00015).
4) L-Xylulose 5-phosphate <=> L-Ribulose 5-phosphate. L-Ribulose 5-phosphate <=> L-Xylulose 5-phosphate (R03244, EC 5.1.3.22). Catalysed by L-ribulose-5-phosphate 3-epimerase: ulaE (NCTC10166_00016).
5) L-Ribulose 5-phosphate <=> D-Xylulose 5-phosphate (R05850, EC 5.1.3.4). Catalysed by L-ribulose-5-phosphate 4-epimerase: araD (NCTC10166_00017).

## Pyrimidine ribonucleotide biosynthesis, UMP => UDP/UTP,CDP/CTP (module M00052, partly present)
1) UMP <=> UDP. ATP + UMP <=> ADP + UDP (R00158, EC 2.7.4.22). Catalysed by uridylate kinase: pyrH (NCTC10166_00800).
2) UDP <=> UTP. Reaction R00156. No gene is listed for this step.
3) UTP <=> CTP. ATP + UTP + Ammonia <=> ADP + Orthophosphate + CTP (R00571, EC 6.3.4.2). Catalysed by CTP synthase: pyrG (NCTC10166_00140). Alternatively: ATP + UTP + L-Glutamine + H2O <=> ADP + Orthophosphate + CTP + L-Glutamate (R00573, EC 6.3.4.2). Catalysed by CTP synthase: pyrG.
4) CTP <=> CDP. Reaction R00570. No gene is listed for this step.

## Pyrimidine deoxyribonucleotide biosynthesis, UDP => dTTP (module M00938, partly present)
1) UDP <=> dUDP. Reaction R02018 (nrdE, nrdF), as in step 7 of module M00053.
2) dUDP <=> dUTP. Reaction R02331. No gene is listed for this step.
3) dUTP <=> dUMP. Reaction R02100. No gene is listed for this step.
4) dUMP <=> dTMP. dUMP + 5,10-Methylenetetrahydrofolate <=> Dihydrofolate + dTMP (R02101, EC 2.1.1.45). Catalysed by thymidylate synthase: thyA (NCTC10166_00827).
5) dTMP <=> dTDP. ATP + dTMP <=> ADP + dTDP (R02094, EC 2.7.4.9). Catalysed by dTMP kinase: MCYN0832 (NCTC10166_00346).
6) dTDP <=> dTTP. Reaction R02093. No gene is listed for this step.

## Methionine degradation (module M00035, partly present)
1) L-Methionine <=> S-Adenosyl-L-methionine. Orthophosphate + Diphosphate + S-Adenosyl-L-methionine <=> ATP + L-Methionine + H2O (R00177, EC 2.5.1.6). Catalysed by S-adenosylmethionine synthetase: metK (NCTC10166_00553).
2) S-Adenosyl-L-methionine <=> S-Adenosyl-L-homocysteine. S-Adenosyl-L-methionine + DNA cytosine <=> S-Adenosyl-L-homocysteine + 5-Methylcytosine in DNA (R04858, EC 2.1.1.37). Catalysed by DNA (cytosine-5)-methyltransferase 1: banIM (NCTC10166_00152).
3) S-Adenosyl-L-homocysteine <=> L-Homocysteine. Reaction R00192. No gene is listed for this step.
4) L-Serine + L-Homocysteine <=> L-Cystathionine. Reaction R01290. No gene is listed for this step.

## Further reactions
* GTP <=> Formamidopyrimidine nucleoside triphosphate. GTP + H2O <=> Formamidopyrimidine nucleoside triphosphate (R00428, EC 3.5.4.16). Catalysed by GTP cyclohydrolase I: NCTC10166_00165.
* Formamidopyrimidine nucleoside triphosphate <=> 2,5-Diaminopyrimidine nucleoside triphosphate. Formamidopyrimidine nucleoside triphosphate + H2O <=> 2,5-Diaminopyrimidine nucleoside triphosphate + Formate (R05046, EC 3.5.4.16). Catalysed by GTP cyclohydrolase I: NCTC10166_00165.
* 2,5-Diaminopyrimidine nucleoside triphosphate <=> 2,5-Diamino-6-(5'-triphosphoryl-3',4'-trihydroxy-2'-oxopentyl)-amino-4-oxopyrimidine (R05048, EC 3.5.4.16). Catalysed by GTP cyclohydrolase I: NCTC10166_00165.
* 2,5-Diamino-6-(5'-triphosphoryl-3',4'-trihydroxy-2'-oxopentyl)-amino-4-oxopyrimidine <=> 7,8-Dihydroneopterin 3'-triphosphate. 7,8-Dihydroneopterin 3'-triphosphate + H2O <=> 2,5-Diamino-6-(5'-triphosphoryl-3',4'-trihydroxy-2'-oxopentyl)-amino-4-oxopyrimidine (R04639, EC 3.5.4.16). Catalysed by GTP cyclohydrolase I: NCTC10166_00165.
* Dihydrofolate <=> Tetrahydrofolate. Tetrahydrofolate + NAD+ <=> Dihydrofolate + NADH + H+ (R00936, EC 1.5.1.3). Catalysed by dihydrofolate reductase: folA (NCTC10166_00826).
* Dihydrofolate <=> Tetrahydrofolate. Tetrahydrofolate + NADP+ <=> Dihydrofolate + NADPH + H+ (R00939, EC 1.5.1.3). Catalysed by dihydrofolate reductase: folA.
* Glycine <=> L-Serine. 5,10-Methylenetetrahydrofolate + Glycine + H2O <=> Tetrahydrofolate + L-Serine (R00945, EC 2.1.2.1). Catalysed by glycine hydroxymethyltransferase: glyA (NCTC10166_00400).
* alpha-D-Glucose 6-phosphate <=> beta-D-Glucose 6-phosphate (R02739, EC 5.3.1.9). Catalysed by glucose-6-phosphate isomerase: pgi.
* L-Glutamate <=> L-Glutamyl-tRNA(Glu). tRNA(Glu) + L-Glutamate + ATP <=> L-Glutamyl-tRNA(Glu) + Diphosphate + AMP (R05578, EC 6.1.1.24). Catalysed by nondiscriminating glutamyl-tRNA synthetase: gltX (NCTC10166_00482).
* Glycine <=> Ammonia. Glycine + Tetrahydrofolate + NAD+ <=> 5,10-Methylenetetrahydrofolate + Ammonia + CO2 + NADH + H+ (R01221, EC 1.4.1.27). Catalysed by dihydrolipoyl dehydrogenase: pdhC_2 (NCTC10166_00006), trxB_2 (NCTC10166_00354).
* Uridine <=> alpha-D-Ribose 1-phosphate. Uridine + Orthophosphate <=> Uracil + alpha-D-Ribose 1-phosphate (R01876, EC 2.4.2.2). Catalysed by pyrimidine-nucleoside phosphorylase: pdp (NCTC10166_00335).
* Guanosine <=> alpha-D-Ribose 1-phosphate. Guanosine + Orthophosphate <=> Guanine + alpha-D-Ribose 1-phosphate (R02147, EC 2.4.2.1). Catalysed by purine-nucleoside phosphorylase: deoD (NCTC10166_00336).
* Riboflavin <=> FMN. ATP + Riboflavin <=> ADP + FMN (R00549, EC 2.7.1.26). Catalysed by riboflavin kinase / FMN adenylyltransferase: ribF (NCTC10166_00436).
* FMN <=> FAD. ATP + FMN <=> Diphosphate + FAD (R00161, EC 2.7.7.2). Catalysed by riboflavin kinase / FMN adenylyltransferase: ribF.
* Adenylyl-[sulfur-carrier protein] <=> Thiocarboxy-[sulfur-carrier protein]. [Enzyme]-S-sulfanylcysteine + Adenylyl-[sulfur-carrier protein] + Reduced acceptor <=> AMP + Thiocarboxy-[sulfur-carrier protein] + [Enzyme]-cysteine + Acceptor (R07461, EC 2.8.1.4). Catalysed by tRNA uracil 4-sulfurtransferase: MCYN0240 (NCTC10166_00618).
* UDP-glucose <=> UDP-glucuronate. UDP-glucose + H2O + 2 NAD+ <=> UDP-glucuronate + 2 NADH + 2 H+ (R00286, EC 1.1.1.22). Catalysed by UDPglucose 6-dehydrogenase: ugd (NCTC10166_00610).
* Nicotinate D-ribonucleotide <=> Deamino-NAD+. ATP + Nicotinate D-ribonucleotide <=> Diphosphate + Deamino-NAD+ (R03005, EC 2.7.7.18). Catalysed by nicotinate-nucleotide adenylyltransferase: nadD (NCTC10166_00405).
* Deamino-NAD+ <=> NAD+. ATP + Deamino-NAD+ + Ammonia <=> AMP + Diphosphate + NAD+ (R00189, EC 6.3.1.5). Catalysed by NAD+ synthase: nadE (NCTC10166_00194).
* Enzyme N6-(dihydrolipoyl)lysine <=> Enzyme N6-(lipoyl)lysine. Enzyme N6-(dihydrolipoyl)lysine + NAD+ <=> Enzyme N6-(lipoyl)lysine + NADH + H+ (R07618, EC 1.8.1.4). Catalysed by dihydrolipoyl dehydrogenase: pdhC_2, trxB_2.
* D-Fructose 6-phosphate <=> D-Mannose 6-phosphate. D-Mannose 6-phosphate <=> D-Fructose 6-phosphate (R00772, EC 5.3.1.8). Catalysed by mannose-6-phosphate isomerase: yvyI (NCTC10166_00552).
* Anthraniloyl-CoA <=> 2-Methylquinolin-4-ol. Anthraniloyl-CoA + 2 Malonyl-CoA <=> 2-Methylquinolin-4-ol + 3 CO2 + 3 CoA (R12049, EC 2.3.1.-). Catalysed by acyl carrier protein: acpP (NCTC10166_00797).
* Pantetheine 4'-phosphate <=> Dephospho-CoA. ATP + Pantetheine 4'-phosphate <=> Diphosphate + Dephospho-CoA (R03035, EC 2.7.7.3). Catalysed by pantetheine-phosphate adenylyltransferase: coaD (NCTC10166_00065).
* Inosine <=> Hypoxanthine. Inosine + Orthophosphate <=> Hypoxanthine + alpha-D-Ribose 1-phosphate (R01863, EC 2.4.2.1). Catalysed by purine-nucleoside phosphorylase: deoD.
* Thiamin monophosphate <=> Thiamine. Thiamin monophosphate + H2O <=> Thiamine + Orthophosphate (R02135, EC 3.1.3.100). Catalysed by ribosome biogenesis GTPase / thiamine phosphate phosphatase: rsgA (NCTC10166_00500).
* (GalNAc)2 (GlcA)1 (S)1 <=> DWA-2. G13043 + H2O <=> DWA-2 + N-Acetylgalactosamine (R07824, EC 3.2.1.35). Catalysed by hyaluronoglucosaminidase: nagH (NCTC10166_00357).
* AMP <=> ADP. ATP + AMP <=> 2 ADP (R00127, EC 2.7.4.3). Catalysed by adenylate kinase: MCYN0050 (NCTC10166_00730).
* GMP <=> GDP. ATP + GMP <=> ADP + GDP (R00332, EC 2.7.4.8). Catalysed by guanylate kinase: gmk (NCTC10166_00503).
* Dihydrolipoylprotein <=> Lipoylprotein. Dihydrolipoylprotein + NAD+ <=> Lipoylprotein + NADH + H+ (R03815, EC 1.8.1.4). Catalysed by dihydrolipoyl dehydrogenase: pdhC_2, trxB_2.
* UDP-alpha-D-galactose <=> UDP-glucose. UDP-glucose <=> UDP-alpha-D-galactose (R00291, EC 5.1.3.2). Catalysed by UDP-glucose 4-epimerase: galE_1 (NCTC10166_00402).
* 1-Acyl-sn-glycerol 3-phosphate <=> Phosphatidate. Phosphatidate + CoA <=> 1-Acyl-sn-glycerol 3-phosphate + Acyl-CoA (R02241, EC 2.3.1.51). Catalysed by 1-acyl-sn-glycerol-3-phosphate acyltransferase: plsC (NCTC10166_00697).
* Phosphatidate <=> CDP-diacylglycerol. CTP + Phosphatidate <=> Diphosphate + CDP-diacylglycerol (R01799, EC 2.7.7.41). Catalysed by phosphatidate cytidylyltransferase: cdsA (NCTC10166_00802).
* Starch <=> D-Glucose 1-phosphate. Starch + Orthophosphate <=> Amylose + D-Glucose 1-phosphate (R02111, EC 2.4.1.1). Catalysed by pullulanase: pulA (NCTC10166_00373).
* D-Glucose 1-phosphate <=> D-Glucose 6-phosphate (R08639, EC 5.4.2.2). Catalysed by phosphoglucomutase: pgcA.
* D-Ribose 5-phosphate <=> 5-Phospho-alpha-D-ribose 1-diphosphate. ATP + D-Ribose 5-phosphate <=> AMP + 5-Phospho-alpha-D-ribose 1-diphosphate (R01049, EC 2.7.6.1). Catalysed by ribose-phosphate pyrophosphokinase: MCYN0105 (NCTC10166_00534).
* 2-Oxoadipate <=> Glutaryl-CoA. 2-Oxoadipate + CoA + NAD+ <=> Glutaryl-CoA + CO2 + NADH + H+ (R01933, EC 1.2.1.-). Catalysed by dihydrolipoyl dehydrogenase: pdhC_2, trxB_2.
* Octanoic acid <=> [Lipoyl-carrier protein E2]-N6-octanoyl-L-lysine. ATP + Octanoic acid + Lipoyl-carrier protein E2 <=> [Lipoyl-carrier protein E2]-N6-octanoyl-L-lysine + AMP + Diphosphate (R12429, EC 6.3.1.20). Catalysed by lipoate---protein ligase: lplA_1 (NCTC10166_00494), lplA_2 (NCTC10166_00605).
* CoA <=> Acyl-carrier protein. CoA + Apo-[acyl-carrier protein] <=> Adenosine 3',5'-bisphosphate + Acyl-carrier protein (R01625, EC 2.7.8.7). Catalysed by holo-[acyl-carrier protein] synthase: acpS (NCTC10166_00696).
* Propanoyl-CoA <=> Propanoyl phosphate. Propanoyl-CoA + Orthophosphate <=> Propanoyl phosphate + CoA (R00921, EC 2.3.1.8). Catalysed by phosphate acetyltransferase: MCYN0517_1, pta.
* Pyruvate <=> Acetyl-CoA. Pyruvate + CoA + NAD+ <=> Acetyl-CoA + CO2 + NADH + H+ (R00209, EC 1.2.1.104). Catalysed by pyruvate dehydrogenase E1 component subunit alpha: pdhA (NCTC10166_00003); pyruvate dehydrogenase E1 component subunit beta: pdhB (NCTC10166_00004); dihydrolipoyl dehydrogenase: pdhC_2, trxB_2; pyruvate dehydrogenase E2 component (dihydrolipoyllysine-residue acetyltransferase): pdhC_1 (NCTC10166_00005).
* Pyruvate <=> (S)-Lactate. (S)-Lactate + NAD+ <=> Pyruvate + NADH + H+ (R00703, EC 1.1.1.27). Catalysed by L-lactate dehydrogenase: ldh (NCTC10166_00093).
* Phosphoenolpyruvate <=> Pyruvate. Nucleoside triphosphate + Pyruvate <=> NDP + Phosphoenolpyruvate (R02320, EC 2.7.1.40). Catalysed by pyruvate kinase: pyk.
* 2-Oxoglutarate <=> Succinyl-CoA. 2-Oxoglutarate + CoA + NAD+ <=> Succinyl-CoA + CO2 + NADH + H+ (R08549, EC 1.2.1.105). Catalysed by dihydrolipoyl dehydrogenase: pdhC_2, trxB_2.
* GDP <=> GTP. GTP + Pyruvate <=> GDP + Phosphoenolpyruvate (R00430, EC 2.7.1.40). Catalysed by pyruvate kinase: pyk.
* Guanine <=> GMP. GMP + Diphosphate <=> Guanine + 5-Phospho-alpha-D-ribose 1-diphosphate (R01229, EC 2.4.2.8). Catalysed by hypoxanthine phosphoribosyltransferase: hpt (NCTC10166_00343).
* Xanthine <=> Xanthosine 5'-phosphate. Xanthosine 5'-phosphate + Diphosphate <=> Xanthine + 5-Phospho-alpha-D-ribose 1-diphosphate (R02142, EC 2.4.2.8). Catalysed by hypoxanthine phosphoribosyltransferase: hpt.
* Xanthosine <=> Xanthine. Xanthosine + Orthophosphate <=> Xanthine + alpha-D-Ribose 1-phosphate (R02297, EC 2.4.2.1). Catalysed by purine-nucleoside phosphorylase: deoD.
* Deoxyguanosine <=> Guanine. Deoxyguanosine + Orthophosphate <=> Guanine + 2-Deoxy-D-ribose 1-phosphate (R01969, EC 2.4.2.1). Catalysed by purine-nucleoside phosphorylase: deoD.
* Dihydrofolate <=> Folate. Dihydrofolate + NAD+ <=> Folate + NADH + H+ (R02235, EC 1.5.1.3). Catalysed by dihydrofolate reductase: folA.
* Folate <=> Tetrahydrofolate. Tetrahydrofolate + 2 NAD+ <=> Folate + 2 NADH + 2 H+ (R00937, EC 1.5.1.3). Catalysed by dihydrofolate reductase: folA.
* Folate <=> Tetrahydrofolate. Tetrahydrofolate + 2 NADP+ <=> Folate + 2 NADPH + 2 H+ (R00940, EC 1.5.1.3). Catalysed by dihydrofolate reductase: folA.
* Dihydrofolate <=> Folate. Dihydrofolate + NADP+ <=> Folate + NADPH + H+ (R02236, EC 1.5.1.3). Catalysed by dihydrofolate reductase: folA.
* Adenosine <=> Adenine. Adenosine + Orthophosphate <=> Adenine + alpha-D-Ribose 1-phosphate (R01561, EC 2.4.2.1). Catalysed by purine-nucleoside phosphorylase: deoD.
* AMP <=> Adenine. AMP + Diphosphate <=> Adenine + 5-Phospho-alpha-D-ribose 1-diphosphate (R00190, EC 2.4.2.7). Catalysed by adenine phosphoribosyltransferase: apt (NCTC10166_00435).
* dATP <=> dADP. dATP + Pyruvate <=> dADP + Phosphoenolpyruvate (R01138, EC 2.7.1.40). Catalysed by pyruvate kinase: pyk.
* dADP <=> dAMP. ATP + dAMP <=> ADP + dADP (R01547, EC 2.7.4.3). Catalysed by adenylate kinase: MCYN0050.
* Deoxyadenosine <=> Adenine. Deoxyadenosine + Orthophosphate <=> Adenine + 2-Deoxy-D-ribose 1-phosphate (R02557, EC 2.4.2.1). Catalysed by purine-nucleoside phosphorylase: deoD.
* 1-(5'-Phosphoribosyl)-5-amino-4-imidazolecarboxamide <=> 5-Amino-4-imidazolecarboxyamide. 1-(5'-Phosphoribosyl)-5-amino-4-imidazolecarboxamide + Diphosphate <=> 5-Amino-4-imidazolecarboxyamide + 5-Phospho-alpha-D-ribose 1-diphosphate (R04378, EC 2.4.2.7). Catalysed by adenine phosphoribosyltransferase: apt.
* Hypoxanthine <=> Deoxyinosine. Deoxyinosine + Orthophosphate <=> Hypoxanthine + 2-Deoxy-D-ribose 1-phosphate (R02748, EC 2.4.2.1). Catalysed by purine-nucleoside phosphorylase: deoD.
* IMP <=> Hypoxanthine. IMP + Diphosphate <=> Hypoxanthine + 5-Phospho-alpha-D-ribose 1-diphosphate (R01132, EC 2.4.2.8). Catalysed by hypoxanthine phosphoribosyltransferase: hpt.
* D-Fructose 1-phosphate <=> Glycerone phosphate. D-Fructose 1-phosphate <=> Glycerone phosphate + D-Glyceraldehyde (R02568, EC 4.1.2.13). Catalysed by fructose-bisphosphate aldolase, class II: fba.
* D-Fructose <=> D-Fructose 1-phosphate. Protein N(pi)-phospho-L-histidine + D-Fructose <=> Protein histidine + D-Fructose 1-phosphate (R03232, EC 2.7.1.202). Catalysed by fructose PTS system EIIBC or EIIC component: fruA (NCTC10166_00173).
* beta-D-Glucose <=> beta-D-Glucose 6-phosphate. ATP + beta-D-Glucose <=> ADP + beta-D-Glucose 6-phosphate (R01600, EC 2.7.1.2). Catalysed by glucokinase: suk.
* alpha-D-Glucose 6-phosphate <=> alpha-D-Glucose. Protein N(pi)-phospho-L-histidine + D-Glucose <=> Protein histidine + alpha-D-Glucose 6-phosphate (R02738, EC 2.7.1.199). Catalysed by glucose PTS system EIICB or EIICBA component: ptsG (NCTC10166_00027); glucose PTS system EIICBA or EIICB component: bglP (NCTC10166_00216).
* Cytidine <=> Uridine. Cytidine + H2O <=> Uridine + Ammonia (R01878, EC 3.5.4.5). Catalysed by cytidine deaminase: MCYN0572 (NCTC10166_00192).
* Cytidine <=> Cytosine. Cytidine + Orthophosphate <=> Cytosine + alpha-D-Ribose 1-phosphate (R02296, EC 2.4.2.2). Catalysed by pyrimidine-nucleoside phosphorylase: pdp.
* CDP <=> CMP. ATP + CMP <=> ADP + CDP (R00512, EC 2.7.4.25). Catalysed by CMP/dCMP kinase: cmk (NCTC10166_00692).
* dUDP <=> dUMP. ATP + dUMP <=> ADP + dUDP (R02098, EC 2.7.4.9). Catalysed by dTMP kinase: MCYN0832.
* L-Serine <=> 5,10-Methylenetetrahydromethanopterin. L-Serine + 5,6,7,8-Tetrahydromethanopterin <=> 5,10-Methylenetetrahydromethanopterin + Glycine + H2O (R09099, EC 2.1.2.1). Catalysed by glycine hydroxymethyltransferase: glyA.
* alpha-D-Ribose 1-phosphate <=> D-Ribose 5-phosphate (R01057, EC 5.4.2.2, 5.4.2.7). Catalysed by phosphoglucomutase: pgcA; phosphopentomutase: deoB (NCTC10166_00401).
* UMP <=> Uracil. UMP + Diphosphate <=> Uracil + 5-Phospho-alpha-D-ribose 1-diphosphate (R00966, EC 2.4.2.9). Catalysed by uracil phosphoribosyltransferase: upp (NCTC10166_00333).
* Thiamin diphosphate <=> Thiamin monophosphate. Thiamin diphosphate + H2O <=> Thiamin monophosphate + Orthophosphate (R00615, EC 3.6.1.-). Catalysed by ribosome biogenesis GTPase / thiamine phosphate phosphatase: rsgA.
* Thiamin diphosphate <=> Thiamin triphosphate. Thiamin diphosphate + ADP <=> Thiamin triphosphate + AMP (R11319, EC 2.7.4.3). Catalysed by adenylate kinase: MCYN0050.
* Sucrose <=> D-Glucose + D-Fructose. Sucrose + H2O <=> D-Fructose + D-Glucose (R00801, EC 3.2.1.26). Catalysed by beta-fructofuranosidase: scrB (NCTC10166_00105).
* alpha,alpha'-Trehalose 6-phosphate <=> D-Glucose. H2O + alpha,alpha'-Trehalose 6-phosphate <=> D-Glucose + D-Glucose 6-phosphate (R00837, EC 3.2.1.93). Catalysed by trehalose-6-phosphate hydrolase: treA (NCTC10166_00133).
* Nicotinate D-ribonucleoside <=> Nicotinate. Nicotinate D-ribonucleoside + Orthophosphate <=> Nicotinate + alpha-D-Ribose 1-phosphate + H+ (R02295, EC 2.4.2.1). Catalysed by purine-nucleoside phosphorylase: deoD.
* dGDP <=> dGTP. dGTP + Pyruvate <=> dGDP + Phosphoenolpyruvate (R01858, EC 2.7.1.40). Catalysed by pyruvate kinase: pyk.
* dGDP <=> dGMP. ATP + dGMP <=> ADP + dGDP (R02090, EC 2.7.4.8). Catalysed by guanylate kinase: gmk.
* dCDP <=> dCMP. ATP + dCMP <=> ADP + dCDP (R01665, EC 2.7.4.25). Catalysed by CMP/dCMP kinase: cmk.
* Thymine <=> Thymidine. Thymidine + Orthophosphate <=> Thymine + 2-Deoxy-D-ribose 1-phosphate (R01570, EC 2.4.2.2). Catalysed by pyrimidine-nucleoside phosphorylase: pdp.
* Thymidine <=> dTMP. ATP + Thymidine <=> ADP + dTMP (R01567, EC 2.7.1.21). Catalysed by thymidine kinase: tdk (NCTC10166_00677).
* Starch <=> Dextrin. Starch <=> Dextrin + Maltose (R02112, EC 3.2.1.1). Catalysed by alpha-amylase: mgtA (NCTC10166_00077).
* Maltodextrin <=> Maltose. Maltodextrin + H2O <=> Maltose (R11262, EC 3.2.1.1). Catalysed by alpha-amylase: mgtA.
* Tetrahydrobiopterin <=> 7,8-Dihydrobiopterin. Tetrahydrobiopterin + NADP+ <=> 7,8-Dihydrobiopterin + NADPH + H+ (R11765, EC 1.5.1.3). Catalysed by dihydrofolate reductase: folA.
* N-Acetylneuraminate <=> N-Acetyl-D-mannosamine. N-Acetylneuraminate <=> N-Acetyl-D-mannosamine + Pyruvate (R01811, EC 4.1.3.3). Catalysed by N-acetylneuraminate lyase: nanA (NCTC10166_00256).
* Galactosylceramide <=> GM4. Galactosylceramide + N-Acetylneuraminate <=> GM4 + H2O (R04018, EC 3.2.1.18). Catalysed by sialidase-1: nanB (NCTC10166_00257).
* (GalNAc)2 (GlcA)1 (S)2 <=> DWA-2. G12336 + H2O <=> DWA-2 + N-Acetylgalactosamine 4-sulfate (R07825, EC 3.2.1.35). Catalysed by hyaluronoglucosaminidase: nagH.
* Propanoate <=> Propanoyl phosphate. ATP + Propanoate <=> ADP + Propanoyl phosphate (R01353, EC 2.7.2.1). Catalysed by acetate kinase: ackA_1, ackA_2.
* D-Tagatose 6-phosphate <=> D-Tagatose 1,6-bisphosphate. D-Tagatose 6-phosphate + ATP <=> D-Tagatose 1,6-bisphosphate + ADP (R03236, EC 2.7.1.11). Catalysed by 6-phosphofructokinase 1: pfkA_1, pfkA_2.
* D-Tagatose 6-phosphate <=> D-Tagatose 1,6-bisphosphate. CTP + D-Tagatose 6-phosphate <=> CDP + D-Tagatose 1,6-bisphosphate (R03237, EC 2.7.1.11). Catalysed by 6-phosphofructokinase 1: pfkA_1, pfkA_2.
* D-Tagatose 6-phosphate <=> D-Tagatose 1,6-bisphosphate. UTP + D-Tagatose 6-phosphate <=> UDP + D-Tagatose 1,6-bisphosphate (R03238, EC 2.7.1.11). Catalysed by 6-phosphofructokinase 1: pfkA_1, pfkA_2.
* D-Tagatose 6-phosphate <=> D-Tagatose 1,6-bisphosphate. ITP + D-Tagatose 6-phosphate <=> IDP + D-Tagatose 1,6-bisphosphate (R03239, EC 2.7.1.11). Catalysed by 6-phosphofructokinase 1: pfkA_1, pfkA_2.
* 3'-Phosphoadenylyl sulfate <=> Adenylyl sulfate. 3'-Phosphoadenylyl sulfate + H2O <=> Adenylyl sulfate + Orthophosphate (R00508, EC 3.1.3.7). Catalysed by bifunctional oligoribonuclease and PAP phosphatase NrnA: nrnA_1 (NCTC10166_00607), nrnA_2 (NCTC10166_00608).
* Raffinose <=> Melibiose. Raffinose + H2O <=> Melibiose + D-Fructose (R02410, EC 3.2.1.26). Catalysed by beta-fructofuranosidase: scrB.
* Stachyose <=> D-Gal alpha 1->6D-Gal alpha 1->6D-Glucose. Stachyose + H2O <=> D-Gal alpha 1->6D-Gal alpha 1->6D-Glucose + D-Fructose (R03635, EC 3.2.1.26). Catalysed by beta-fructofuranosidase: scrB.
* sn-Glycerol 3-phosphate <=> Glycerone phosphate. sn-Glycerol 3-phosphate + NAD+ <=> Glycerone phosphate + NADH + H+ (R00842, EC 1.1.1.94). Catalysed by glycerol-3-phosphate dehydrogenase (NAD(P)+): gpsA (NCTC10166_00106).
* sn-Glycerol 3-phosphate <=> Glycerone phosphate. sn-Glycerol 3-phosphate + NADP+ <=> Glycerone phosphate + NADPH + H+ (R00844, EC 1.1.1.94). Catalysed by glycerol-3-phosphate dehydrogenase (NAD(P)+): gpsA.
* sn-Glycerol 3-phosphate <=> Glycerol. ATP + Glycerol <=> ADP + sn-Glycerol 3-phosphate (R00847, EC 2.7.1.30). Catalysed by glycerol kinase: glpK (NCTC10166_00476).
* sn-Glycerol 3-phosphate <=> 1-Acyl-sn-glycerol 3-phosphate. Acyl phosphate + sn-Glycerol 3-phosphate <=> 1-Acyl-sn-glycerol 3-phosphate + Orthophosphate (R12241, EC 2.3.1.275). Catalysed by acyl phosphate:glycerol-3-phosphate acyltransferase: plsY (NCTC10166_00418).
* 1,2-Diacyl-sn-glycerol <=> 3-D-Glucosyl-1,2-diacylglycerol. UDP-glucose + 1,2-Diacyl-sn-glycerol <=> UDP + 3-D-Glucosyl-1,2-diacylglycerol (R02689, EC 2.4.1.315). Catalysed by processive 1,2-diacylglycerol beta-glycosyltransferase: pgaC (NCTC10166_00045), NCTC10166_00159.
* 3-D-Glucosyl-1,2-diacylglycerol <=> Diglucosyldiacylglycerol. 3-D-Glucosyl-1,2-diacylglycerol + UDP-glucose <=> Diglucosyldiacylglycerol + UDP (R04377, EC 2.4.1.315). Catalysed by processive 1,2-diacylglycerol beta-glycosyltransferase: pgaC, NCTC10166_00159.
* N-Acetyl-D-glucosamine 6-phosphate <=> D-Glucosamine 6-phosphate. N-Acetyl-D-glucosamine 6-phosphate + H2O <=> D-Glucosamine 6-phosphate + Acetate (R02059, EC 3.5.1.25). Catalysed by N-acetylglucosamine-6-phosphate deacetylase: nagA (NCTC10166_00784).
* N-Acetyl-D-glucosamine 6-phosphate <=> N-Acetyl-D-mannosamine 6-phosphate (R02087, EC 5.1.3.9). Catalysed by N-acylglucosamine-6-phosphate 2-epimerase: nanE (NCTC10166_00255).
* CDP-diacylglycerol <=> Phosphatidylglycerophosphate. CDP-diacylglycerol + sn-Glycerol 3-phosphate <=> CMP + Phosphatidylglycerophosphate (R01801, EC 2.7.8.5). Catalysed by CDP-diacylglycerol---glycerol-3-phosphate 3-phosphatidyltransferase: pgsA (NCTC10166_00337).
* Cardiolipin <=> Phosphatidylglycerol. 2 Phosphatidylglycerol <=> Cardiolipin + Glycerol (R07390, EC 2.7.8.-). Catalysed by cardiolipin synthase A/B: cls (NCTC10166_00100).
* D-Glucose 6-phosphate <=> D-Glucose. ATP + D-Glucose <=> ADP + D-Glucose 6-phosphate (R00299, EC 2.7.1.2). Catalysed by glucokinase: suk.
* D-Glucose 6-phosphate <=> D-Fructose 6-phosphate (R00771, EC 5.3.1.9). Catalysed by glucose-6-phosphate isomerase: pgi.
* Cys-Gly <=> Glycine + L-Cysteine. Cys-Gly + H2O <=> L-Cysteine + Glycine (R00899, EC 3.4.11.1). Catalysed by leucyl aminopeptidase: pepA (NCTC10166_00747).
* R-S-Cysteinylglycine <=> S-Substituted L-cysteine. R-S-Cysteinylglycine + H2O <=> S-Substituted L-cysteine + Glycine (R04951, EC 3.4.11.1). Catalysed by leucyl aminopeptidase: pepA.
* D-Mannitol 1-phosphate <=> D-Fructose 6-phosphate. D-Mannitol 1-phosphate + NAD+ <=> D-Fructose 6-phosphate + NADH + H+ (R00758, EC 1.1.1.17). Catalysed by mannitol-1-phosphate 5-dehydrogenase: mtlD (NCTC10166_00469).
* Nicotinamide-beta-riboside <=> Nicotinamide. Nicotinamide-beta-riboside + Orthophosphate <=> Nicotinamide + alpha-D-Ribose 1-phosphate (R02294, EC 2.4.2.1). Catalysed by purine-nucleoside phosphorylase: deoD.
* Nicotinamide D-ribonucleotide <=> NAD+. ATP + Nicotinamide D-ribonucleotide <=> Diphosphate + NAD+ (R00137, EC 2.7.7.18). Catalysed by nicotinate-nucleotide adenylyltransferase: nadD.
* Nicotinamide D-ribonucleotide <=> Nicotinate D-ribonucleotide. Nicotinamide D-ribonucleotide + H2O <=> Nicotinate D-ribonucleotide + Ammonia (R02322, EC 3.5.1.42). Catalysed by nicotinamide-nucleotide amidase: cinA (NCTC10166_00704).
* Deoxycytidine <=> Deoxyuridine. Deoxycytidine + H2O <=> Deoxyuridine + Ammonia (R02485, EC 3.5.4.5). Catalysed by cytidine deaminase: MCYN0572.
* Deoxyuridine <=> dUMP. ATP + Deoxyuridine <=> ADP + dUMP (R02099, EC 2.7.1.21). Catalysed by thymidine kinase: tdk.
* Deoxyuridine <=> Uracil. Deoxyuridine + Orthophosphate <=> Uracil + 2-Deoxy-D-ribose 1-phosphate (R02484, EC 2.4.2.2, 2.4.2.1). Catalysed by pyrimidine-nucleoside phosphorylase: pdp; purine-nucleoside phosphorylase: deoD.
* Mannitol <=> D-Mannitol 1-phosphate. Protein N(pi)-phospho-L-histidine + Mannitol <=> Protein histidine + D-Mannitol 1-phosphate (R02704, EC 2.7.1.197). Catalysed by mannitol PTS system EIIA component: mtlF (NCTC10166_00449); mannitol PTS system EIICBA or EIICB component: mtlA (NCTC10166_00470).
* beta-D-Fructose 6-phosphate <=> alpha-D-Glucose 6-phosphate. alpha-D-Glucose 6-phosphate <=> beta-D-Fructose 6-phosphate (R02740, EC 5.3.1.9). Catalysed by glucose-6-phosphate isomerase: pgi.
* 2-Deoxy-D-ribose 1-phosphate <=> 2-Deoxy-D-ribose 5-phosphate (R02749, EC 5.4.2.7). Catalysed by phosphopentomutase: deoB.
* 2-Deoxy-D-ribose 5-phosphate <=> D-Glyceraldehyde 3-phosphate. 2-Deoxy-D-ribose 5-phosphate <=> D-Glyceraldehyde 3-phosphate + Acetaldehyde (R01066, EC 4.1.2.4). Catalysed by deoxyribose-phosphate aldolase: deoC (NCTC10166_00334).
* 3-Mercaptolactate <=> Mercaptopyruvate. 3-Mercaptolactate + NAD+ <=> Mercaptopyruvate + NADH + H+ (R03104, EC 1.1.1.27). Catalysed by L-lactate dehydrogenase: ldh.
* D-Allose 6-phosphate <=> D-Allulose 6-phosphate (R09030, EC 5.3.1.6). Catalysed by ribose 5-phosphate isomerase B: rpiB.
* L-Selenocysteine <=> L-Alanine + Hydrogen selenide. L-Selenocysteine + Reduced acceptor <=> Hydrogen selenide + L-Alanine + Acceptor (R03599, EC 4.4.1.16). Catalysed by cysteine desulfurase / selenocysteine lyase: csd (NCTC10166_00279).
* Glutaminyl-tRNA <=> L-Glutamyl-tRNA(Gln). Glutaminyl-tRNA + L-Glutamate + Orthophosphate + ADP <=> L-Glutamyl-tRNA(Gln) + L-Glutamine + ATP + H2O (R03905, EC 6.3.5.7). Catalysed by aspartyl-tRNA(Asn)/glutamyl-tRNA(Gln) amidotransferase subunit A: gatA (NCTC10166_00656); aspartyl-tRNA(Asn)/glutamyl-tRNA(Gln) amidotransferase subunit B: MCYN0324 (NCTC10166_00657); aspartyl-tRNA(Asn)/glutamyl-tRNA(Gln) amidotransferase subunit C: gatC (NCTC10166_00655).
* L-Glutamyl-tRNA(Gln) <=> L-Glutamate. ATP + L-Glutamate + tRNA(Gln) <=> AMP + Diphosphate + L-Glutamyl-tRNA(Gln) (R03651, EC 6.1.1.24). Catalysed by nondiscriminating glutamyl-tRNA synthetase: gltX.
* GM3 <=> Lactosylceramide. Lactosylceramide + N-Acetylneuraminate <=> GM3 + H2O (R03491, EC 3.2.1.18). Catalysed by sialidase-1: nanB.
* L-Selenomethionine <=> Selenomethionyl-tRNA(Met). ATP + L-Selenomethionine + tRNA(Met) <=> AMP + Diphosphate + Selenomethionyl-tRNA(Met) (R04773, EC 6.1.1.10). Catalysed by methionyl-tRNA synthetase: metG (NCTC10166_00129).
* (R)-Lipoate <=> Lipoyl-AMP. ATP + (R)-Lipoate <=> Diphosphate + Lipoyl-AMP (R07770, EC 6.3.1.20). Catalysed by lipoate---protein ligase: lplA_1, lplA_2.
* (R)-Lipoate <=> Enzyme N6-(lipoyl)lysine. ATP + (R)-Lipoate + [Lipoyl-carrier protein]-L-lysine <=> Protein N6-(lipoyl)lysine + AMP + Diphosphate (R11143, EC 6.3.1.20). Catalysed by lipoate---protein ligase: lplA_1, lplA_2.
* Acyl-[acyl-carrier protein] <=> Acyl phosphate. Acyl-[acyl-carrier protein] + Orthophosphate <=> Acyl phosphate + Acyl-carrier protein (R12240, EC 2.3.1.274). Catalysed by phosphate acyltransferase: plsX (NCTC10166_00230).
* (R)-Lipoate <=> Lipoylprotein. ATP + (R)-Lipoate + Glycine cleavage system H <=> Lipoylprotein + AMP + Diphosphate (R12433, EC 6.3.1.20). Catalysed by lipoate---protein ligase: lplA_1, lplA_2.
* Dihydrolipoate <=> Dihydrolipoyl-AMP. ATP + Dihydrolipoate <=> Dihydrolipoyl-AMP + Diphosphate (R12434). Catalysed by lipoate---protein ligase: lplA_1, lplA_2.

## Other genes on the map
* atpF (NCTC10166_00205): F-type H+-transporting ATPase subunit b [K02109]
* atpE (NCTC10166_00204): F-type H+-transporting ATPase subunit c [K02110]
* atpA_1 (NCTC10166_00149): F-type H+/Na+-transporting ATPase subunit alpha [K02111; EC 7.1.2.2, 7.2.2.1]
* atpA_2 (NCTC10166_00207): F-type H+/Na+-transporting ATPase subunit alpha [K02111; EC 7.1.2.2, 7.2.2.1]
* atpD2 (NCTC10166_00150): F-type H+/Na+-transporting ATPase subunit beta [K02112; EC 7.1.2.2, 7.2.2.1]
* atpD-1 (NCTC10166_00209): F-type H+/Na+-transporting ATPase subunit beta [K02112; EC 7.1.2.2, 7.2.2.1]
* atpH (NCTC10166_00206): F-type H+-transporting ATPase subunit delta [K02113]
* atpC_1 (NCTC10166_00210): F-type H+-transporting ATPase subunit epsilon [K02114]
* atpC_2 (NCTC10166_00212): F-type H+-transporting ATPase subunit epsilon [K02114]
* MCYN0314 (NCTC10166_00208): F-type H+-transporting ATPase subunit gamma [K02115]
* MCYN0222 (NCTC10166_00078): glucosamine-6-phosphate deaminase [K02564; EC 3.5.99.6]
* nagB (NCTC10166_00817): glucosamine-6-phosphate deaminase [K02564; EC 3.5.99.6]

## Modules complete in this genome
* Glycolysis, core module involving three-carbon compounds (M00002)
* PRPP biosynthesis, ribose-5P => PRPP (M00005)
* Glycolysis (Embden-Meyerhof pathway), glucose => pyruvate (M00001)
* UDP-Glc biosynthesis, Glc => UDP-Glc (M00549)
* F-type ATPase, prokaryotes and chloroplasts (M00157)
* Phosphate acetyltransferase-acetate kinase pathway, acetyl-CoA => acetate (M00579)
* Pyruvate oxidation, pyruvate => acetyl-CoA (M00307)
